# Cardiolipin Biosynthesis CL(11:0/a-13:0/i-15:0/i-15:0) (SMP0185995)

Organism: Homo sapiens
Category: Metabolite Pathway / Metabolic

## Summary
Cardiolipin (CL) is an important component of the inner mitochondrial membrane where it constitutes about 20% of the total lipid composition. It is essential for the optimal function of numerous enzymes that are involved in mitochondrial energy metabolism (Wikipedia). Cardiolipin biosynthesis occurs mainly in the mitochondria, but there also exists an alternative synthesis route for CDP-diacylglycerol that takes place in the endoplasmic reticulum. This second route may supplement this pathway. All membrane-localized enzymes are coloured dark green in the image. First, dihydroxyacetone phosphate (or glycerone phosphate) from glycolysis is used by the cytosolic enzyme glycerol-3-phosphate dehydrogenase [NAD(+)] to synthesize sn-glycerol 3-phosphate. Second, the mitochondrial outer membrane enzyme glycerol-3-phosphate acyltransferase esterifies an acyl-group to the sn-1 position of sn-glycerol 3-phosphate to form 1-acyl-sn-glycerol 3-phosphate (lysophosphatidic acid or LPA). Third, the enzyme 1-acyl-sn-glycerol-3-phosphate acyltransferase converts LPA into phosphatidic acid (PA or 1,2-diacyl-sn-glycerol 3-phosphate) by esterifying an acyl-group to the sn-2 position of the glycerol backbone. PA is then transferred to the inner mitochondrial membrane to continue cardiolipin synthesis. Fourth, magnesium-dependent phosphatidate cytidylyltransferase catalyzes the conversion of PA into CDP-diacylglycerol. Fifth, CDP-diacylglycerol--glycerol-3-phosphate 3-phosphatidyltransferase synthesizes phosphatidylglycerophosphate (PGP). Sixth, phosphatidylglycerophosphatase and protein-tyrosine phosphatase dephosphorylates PGP to form phosphatidylglycerol (PG). Last, cardiolipin synthase catalyzes the synthesis of cardiolipin by transferring a phosphatidyl group from a second CDP-diacylglycerol to PG. It requires a divalent metal cation cofactor.

## Reactions among these elements
1. Dihydroxyacetone phosphate + NADH => Glycerol 3-phosphate + NAD; catalysed by Glycerol-3-phosphate dehydrogenase [NAD(+)], cytoplasmic (GPD1)

## Proteins
Glycerol-3-phosphate dehydrogenase [NAD(+)], cytoplasmic (GPD1, P21695); 1-Acyl-sn-glycerol-3-phosphate acyltransferase epsilon (AGPAT5, Q9NUQ2); Phosphatidate cytidylyltransferase 2 (CDS2, O95674); CDP-diacylglycerol--glycerol-3-phosphate 3-phosphatidyltransferase, mitochondrial (PGS1, Q32NB8); Phosphatidylglycerophosphatase and protein-tyrosine phosphatase 1 (PTPMT1, Q8WUK0); Cardiolipin synthase (CRLS1, Q9UJA2); Glycerol-3-phosphate acyltransferase

## Genes in the diagram
GPAM

## Metabolites
Anteisotridecanoyl-CoA; CDP-DG(i-15:0/i-15:0); Coenzyme A; Cytidine monophosphate; Cytidine triphosphate; Dihydroxyacetone phosphate; Glycerol 3-phosphate; Hydrogen Ion; NAD; NADH; PG(16:0/16:0); Phosphate; Pyrophosphate; Undecanoyl-CoA; Water

## References
PMID 16678169, PMID 21173190, PMID 22409430, PMID 16460752, PMID 24549054, PMID 7772607, PMID 14702039, PMID 17974005